Propanoate and butanoate metabolism in an organism or community that the file does not name
Subsystem of A. oryzae genome-scale model (opencobra/cobratoolbox), a genome-scale metabolic model of an organism or community that the file does not name. It holds 13 reactions and 10 genes.

1. Propanoyl CoA synthase (r180), EC 6.2.1.17
   ATP_C10H16N5O13P3 + coenzyme A_C21H36N7O16P3S + propionate_C3H6O2 → AMP_C10H14N5O7P + diphosphate_H4O7P2 + propionyl-CoA_C24H40N7O17P3S  (mitochondria)
   Genes: AO090011000917

2. 1-aminocyclopropane-1-carboxylate synthase (r183), EC 4.4.1.14
   S-adenosyl-L-methionine_C15H22N6O5S → 5'-S-methyl-5'-thioadenosine_C11H15N5O3S + 1-aminocyclopropanecarboxylate_C4H7NO2  (cytosol)

3. 1-aminocyclopropane-1-carboxylate deaminase (r184), EC 3.5.99.7
   1-aminocyclopropanecarboxylate_C4H7NO2 + H2O_H2O → NH3_H3N + 2-oxobutanoate_C4H6O3  (cytosol)
   Genes: AO090701000360

4. Acetoacetyl-CoA synthase (r189), EC 6.2.1.16
   acetoacetate_C4H6O3 + ATP_C10H16N5O13P3 + coenzyme A_C21H36N7O16P3S → acetoacetyl-CoA_C25H40N7O18P3S + AMP_C10H14N5O7P + diphosphate_H4O7P2  (cytosol)
   Genes: AO090001000376

5. Acetoacetyl-CoA synthase (r190), EC 6.2.1.16
   acetoacetate_C4H6O3 + ATP_C10H16N5O13P3 + coenzyme A_C21H36N7O16P3S → acetoacetyl-CoA_C25H40N7O18P3S + AMP_C10H14N5O7P + diphosphate_H4O7P2  (cytosol)
   Genes: AO090005000672

6. Acyl-CoA dehydrogenase (r191), EC 1.3.99.2
   crotonoyl-CoA_C25H40N7O17P3S + FAD_C27H33N9O15P2 → butyryl-CoA_C25H42N7O17P3S + FADH2_C27H35N9O15P2  (mitochondria)
   Genes: AO090005001248

7. 3-hydroxybutyryl-CoA dehydrogenase (r192), EC 1.1.1.157
   3-hydroxybutyryl-CoA_C25H42N7O18P3S + NADP(+)_C21H28N7O17P3 ⇌ acetoacetyl-CoA_C25H40N7O18P3S + NADPH_C21H30N7O17P3  (mitochondria)
   Genes: AO090206000053

8. Propionyl-CoA carboxylase (r181), EC 6.4.1.3
   ATP_C10H16N5O13P3 + HCO3_CH2O3 + propionyl-CoA_C24H40N7O17P3S → ADP_C10H15N5O10P2 + (S)-methylmalonyl-CoA_C25H40N7O19P3S + phosphate_H3O4P  (cytosol)

9. Methylmalonyl-CoA decarboxylase (r182), EC 4.1.1.41
   (S)-methylmalonyl-CoA_C25H40N7O19P3S → CO2_CO2 + propionyl-CoA_C24H40N7O17P3S  (cytosol)
   Genes: AO090701000665

10. Methylcitrate synthase (r185), EC 2.3.3.5
   H2O_H2O + oxaloacetate_C4H4O5 + propionyl-CoA_C24H40N7O17P3S → 2-methylcitrate_C7H10O7 + coenzyme A_C21H36N7O16P3S  (peroxisome)
   Genes: AO090009000568

11. Methylcitrate dehydratase (r186), EC 4.2.1.79
   2-methylcitrate_C7H10O7 ⇌ (Z)-but-2-ene-1,2,3-tricarboxylate_C7H8O6 + H2O_H2O  (peroxisome)
   Genes: AO090010000155

12. Methylisocitrate dehydratase (r187), EC 4.2.1.99
   (Z)-but-2-ene-1,2,3-tricarboxylate_C7H8O6 + H2O_H2O ⇌ (2S,3R)-3-hydroxybutane-1,2,3-tricarboxylate_C7H10O7  (peroxisome)

13. Methylisocitrate lyase (r188), EC 4.1.3.30
   (2S,3R)-3-hydroxybutane-1,2,3-tricarboxylate_C7H10O7 ⇌ pyruvate_C3H4O3 + succinate_C4H6O4  (peroxisome)
   Genes: AO090120000179